A KEGG organism pathway
Organism: Synechococcus sp. LA31 (Prokaryotes > Bacteria > Cyanobacteriota > Synechococcus)
The steps and any description are KEGG's general ones. This genome's genes are matched to them by orthology.
Only part of this genome's gene assignments is listed here.

## Reaction sequence 1
1. Pyruvate => (S)-2-Acetolactate. (S)-2-Acetolactate + CO2 <=> 2 Pyruvate (R00226, EC 2.2.1.6). Catalysed by acetolactate synthase I/II/III large subunit: alsS (KJJ24_01230), ilvB (KJJ24_02860); acetolactate synthase I/III small subunit: ilvN (KJJ24_00395).
2. (S)-2-Acetolactate <=> 3-Hydroxy-3-methyl-2-oxobutanoic acid (R05071, EC 1.1.1.86). Catalysed by ketol-acid reductoisomerase: ilvC (KJJ24_08055).
3. 3-Hydroxy-3-methyl-2-oxobutanoic acid <=> (R)-2,3-Dihydroxy-3-methylbutanoate. (R)-2,3-Dihydroxy-3-methylbutanoate + NADP+ <=> 3-Hydroxy-3-methyl-2-oxobutanoic acid + NADPH + H+ (R04440, EC 1.1.1.86). Catalysed by ketol-acid reductoisomerase: ilvC.
* Alternative to steps 2-3: (S)-2-Acetolactate => (R)-2,3-Dihydroxy-3-methylbutanoate. (R)-2,3-Dihydroxy-3-methylbutanoate + NADP+ <=> (S)-2-Acetolactate + NADPH + H+ (R04439, EC 1.1.1.86). Catalysed by ketol-acid reductoisomerase: ilvC.
4. (R)-2,3-Dihydroxy-3-methylbutanoate => 3-Methyl-2-oxobutanoic acid. (R)-2,3-Dihydroxy-3-methylbutanoate <=> 3-Methyl-2-oxobutanoic acid + H2O (R04441, EC 4.2.1.9). Catalysed by dihydroxy-acid dehydratase: ilvD (KJJ24_03940).
5. 3-Methyl-2-oxobutanoic acid => L-Valine. L-Valine + 2-Oxoglutarate <=> 3-Methyl-2-oxobutanoic acid + L-Glutamate (R01214, EC 2.6.1.42). Catalysed by branched-chain amino acid aminotransferase: KJJ24_04310.
6. New starting compound: 2-Oxobutanoate => (S)-2-Aceto-2-hydroxybutanoate. Pyruvate + 2-Oxobutanoate <=> (S)-2-Aceto-2-hydroxybutanoate + CO2 (R08648, EC 2.2.1.6). Catalysed by acetolactate synthase I/II/III large subunit: alsS, ilvB; acetolactate synthase I/III small subunit: ilvN.
7. (S)-2-Aceto-2-hydroxybutanoate <=> (R)-3-Hydroxy-3-methyl-2-oxopentanoate (R05069, EC 1.1.1.86). Catalysed by ketol-acid reductoisomerase: ilvC.
8. (R)-3-Hydroxy-3-methyl-2-oxopentanoate <=> (R)-2,3-Dihydroxy-3-methylpentanoate. (R)-2,3-Dihydroxy-3-methylpentanoate + NADP+ <=> (R)-3-Hydroxy-3-methyl-2-oxopentanoate + NADPH + H+ (R05068, EC 1.1.1.86). Catalysed by ketol-acid reductoisomerase: ilvC.
9. (R)-2,3-Dihydroxy-3-methylpentanoate => (S)-3-Methyl-2-oxopentanoic acid. (R)-2,3-Dihydroxy-3-methylpentanoate <=> (S)-3-Methyl-2-oxopentanoic acid + H2O (R05070, EC 4.2.1.9). Catalysed by dihydroxy-acid dehydratase: ilvD.
10. (S)-3-Methyl-2-oxopentanoic acid => L-Isoleucine. L-Isoleucine + 2-Oxoglutarate <=> (S)-3-Methyl-2-oxopentanoic acid + L-Glutamate (R02199, EC 2.6.1.42). Catalysed by branched-chain amino acid aminotransferase: KJJ24_04310.

## Reaction sequence 2
1. 3-Methyl-2-oxobutanoic acid + Acetyl-CoA => alpha-Isopropylmalate. alpha-Isopropylmalate + CoA <=> Acetyl-CoA + 3-Methyl-2-oxobutanoic acid + H2O (R01213, EC 2.3.3.13). Catalysed by 2-isopropylmalate synthase: KJJ24_07350.
2. alpha-Isopropylmalate <=> (2R,3S)-3-Isopropylmalate. alpha-Isopropylmalate <=> 2-Isopropylmaleate + H2O (R03968, EC 4.2.1.33). Catalysed by 3-isopropylmalate/(R)-2-methylmalate dehydratase large subunit: leuC (KJJ24_10370); 3-isopropylmalate/(R)-2-methylmalate dehydratase small subunit: KJJ24_10365. Then: (2R,3S)-3-Isopropylmalate <=> 2-Isopropylmaleate + H2O (R04001, EC 4.2.1.33). Catalysed by 3-isopropylmalate/(R)-2-methylmalate dehydratase large subunit: leuC; 3-isopropylmalate/(R)-2-methylmalate dehydratase small subunit: KJJ24_10365.
3. (2R,3S)-3-Isopropylmalate => 4-Methyl-2-oxopentanoate. (2R,3S)-3-Isopropylmalate + NAD+ <=> (2S)-2-Isopropyl-3-oxosuccinate + NADH + H+ (R04426, EC 1.1.1.85). Catalysed by 3-isopropylmalate dehydrogenase: leuB (KJJ24_05285). Then: 4-Methyl-2-oxopentanoate + CO2 <=> (2S)-2-Isopropyl-3-oxosuccinate (R01652). Non-enzymatic.

## Reaction sequence 3 (genes listed for only part of it)
1. Pyruvate => (R)-2-Methylmalate. Reaction R07399.
2. (R)-2-Methylmalate => 2-Methylmaleate. (R)-2-Methylmalate <=> 2-Methylmaleate + H2O (R03896, EC 4.2.1.35). Catalysed by 3-isopropylmalate/(R)-2-methylmalate dehydratase large subunit: leuC; 3-isopropylmalate/(R)-2-methylmalate dehydratase small subunit: KJJ24_10365.
3. 2-Methylmaleate => D-erythro-3-Methylmalate. 2-Methylmaleate + H2O <=> D-erythro-3-Methylmalate (R03898, EC 4.2.1.35). Catalysed by 3-isopropylmalate/(R)-2-methylmalate dehydratase large subunit: leuC; 3-isopropylmalate/(R)-2-methylmalate dehydratase small subunit: KJJ24_10365.
4. D-erythro-3-Methylmalate => 2-Oxobutanoate. 2-Oxobutanoate + CO2 + NADH + H+ <=> D-erythro-3-Methylmalate + NAD+ (R00994, EC 1.1.1.85). Catalysed by 3-isopropylmalate dehydrogenase: leuB.

## Further reactions
* L-Threonine => 2-Oxobutanoate. L-Threonine <=> 2-Oxobutanoate + Ammonia (R00996, EC 4.3.1.19). Catalysed by threonine dehydratase: ilvA (KJJ24_04765).
* L-Leucine <=> 4-Methyl-2-oxopentanoate. L-Leucine + 2-Oxoglutarate <=> 4-Methyl-2-oxopentanoate + L-Glutamate (R01090, EC 2.6.1.42). Catalysed by branched-chain amino acid aminotransferase: KJJ24_04310.

Name of this pathway: Valine, leucine and isoleucine biosynthesis - Synechococcus sp. LA31
KEGG pathway synl00290
Class: Metabolism > Amino acid metabolism

## Modules complete in this genome
* Valine/isoleucine biosynthesis, pyruvate => valine / 2-oxobutanoate => isoleucine (M00019)
* Isoleucine biosynthesis, threonine => 2-oxobutanoate => isoleucine (M00570)
* Leucine biosynthesis, 2-oxoisovalerate => 2-oxoisocaproate (M00432)
